One subsystem of Rectum.out.p_ctg.gfa.seq.fa.len.linear.fa.bin.313 (ParkinsonLab/ChickenGIT_modeling), a genome-scale metabolic model of an organism or community that the file does not name: 11 reactions and 1 gene.

1. 4-hydroxybenzaldehyde:NAD+ oxidoreductase, EC 1.2.1.28
   H2O + NAD + p-Hydroxybenzaldehyde <-> 2 H+ + NADH + 4-Hydroxybenzoate  (cytosol)
   Genes: Rectum_out_p_ctg_gfa_seq_fa_len_linear_f_911841_910588
   KEGG R01293; MetaNetX MNXR105209

2. 4-Hydroxybenzaldehyde:NADP+ oxidoreductase, EC 1.2.1.7
   H2O + NADP + p-Hydroxybenzaldehyde <-> 2 H+ + NADPH + 4-Hydroxybenzoate  (cytosol)
   Genes: Rectum_out_p_ctg_gfa_seq_fa_len_linear_f_911841_910588
   KEGG R01294; MetaNetX MNXR106904

3. Benzaldehyde:NAD+ oxidoreductase, EC 1.2.1.28
   H2O + NAD + Benzaldehyde <-> 2 H+ + NADH + Benzoate  (cytosol)
   Genes: Rectum_out_p_ctg_gfa_seq_fa_len_linear_f_911841_910588
   KEGG R01419, R01486; MetaNetX MNXR96365

4. benzaldehyde:NADP+ oxidoreductase, EC 1.2.1.7
   H2O + NADP + Benzaldehyde <-> 2 H+ + NADPH + Benzoate  (cytosol)
   Genes: Rectum_out_p_ctg_gfa_seq_fa_len_linear_f_911841_910588
   KEGG R01420; MetaNetX MNXR106982

5. p-Methylbenzaldehyde:NADP+ oxidoreductase, EC 1.2.1.7
   H2O + NADP + p-Tolualdehyde <-> 2 H+ + NADPH + Toluate  (cytosol)
   Genes: Rectum_out_p_ctg_gfa_seq_fa_len_linear_f_911841_910588
   KEGG R05289; MetaNetX MNXR109459

6. Benzaldehyde dehydrogenase, EC 1.2.1.7
   H2O + NAD + p-Tolualdehyde <-> 2 H+ + NADH + Toluate  (cytosol)
   Genes: Rectum_out_p_ctg_gfa_seq_fa_len_linear_f_911841_910588
   MetaNetX MNXR95031

7. rxn03934, EC 1.2.1.7
   H2O + NADP + o-Tolualdehyde <-> 2 H+ + NADPH + o-Toluate  (cytosol)
   Genes: Rectum_out_p_ctg_gfa_seq_fa_len_linear_f_911841_910588
   KEGG R05663; MetaNetX MNXR109745

8. rxn03935, EC 1.2.1.7
   H2O + NADP + m-Tolualdehyde <-> 2 H+ + NADPH + m-toluate  (cytosol)
   Genes: Rectum_out_p_ctg_gfa_seq_fa_len_linear_f_911841_910588
   KEGG R05664; MetaNetX MNXR109746

9. Benzaldehyde dehydrogenase, EC 1.2.1.7
   H2O + NAD + m-Tolualdehyde <-> 2 H+ + NADH + m-toluate  (cytosol)
   Genes: Rectum_out_p_ctg_gfa_seq_fa_len_linear_f_911841_910588
   MetaNetX MNXR94915

10. 3-hydroxybenzaldehyde:NADP+ oxidoreductase, EC 1.2.1.7
   H2O + NADP + 3-Hydroxybenzaldehyde <-> 2 H+ + NADPH + 3-Hydroxybenzoate  (cytosol)
   Genes: Rectum_out_p_ctg_gfa_seq_fa_len_linear_f_911841_910588
   KEGG R07666; MetaNetX MNXR111261

11. 3-hydroxybenzaldehyde:NAD+ oxidoreductase, EC 1.2.1.28
   H2O + NAD + 3-Hydroxybenzaldehyde <-> 2 H+ + NADH + 3-Hydroxybenzoate  (cytosol)
   Genes: Rectum_out_p_ctg_gfa_seq_fa_len_linear_f_911841_910588
   KEGG R07667; MetaNetX MNXR111262

Subsystem: mandelate degradation I